A KEGG organism pathway
Organism: Thiothrix lacustris (Prokaryotes > Bacteria > other Gammaproteobacteria > Thiothrix) (part 2 of 2)
Genes are placed on KEGG's reference pathway by orthology. The organism may not use every step.

Reaction sequence 11:
(4) Molybdopterin => Adenylated molybdopterin. ATP + Molybdopterin <=> Diphosphate + Adenylated molybdopterin (R09726, EC 2.7.7.75). Catalysed by molybdopterin adenylyltransferase: mog (RCF98_08355).
(5) Adenylated molybdopterin => Molybdoenzyme molybdenum cofactor. Adenylated molybdopterin + Molybdate <=> Molybdoenzyme molybdenum cofactor + AMP + H2O (R09735, EC 2.10.1.1). Catalysed by molybdopterin molybdotransferase: RCF98_07490, RCF98_15170.

Reaction sequence 12:
(1) IMP => N6-(1,2-Dicarboxyethyl)-AMP. GTP + IMP + L-Aspartate <=> GDP + Orthophosphate + N6-(1,2-Dicarboxyethyl)-AMP (R01135, EC 6.3.4.4). Catalysed by adenylosuccinate synthase: RCF98_17385.
(2) N6-(1,2-Dicarboxyethyl)-AMP => AMP. N6-(1,2-Dicarboxyethyl)-AMP <=> Fumarate + AMP (R01083, EC 4.3.2.2). Catalysed by adenylosuccinate lyase: purB (RCF98_14460).
(3) AMP => ADP. ATP + AMP <=> 2 ADP (R00127, EC 2.7.4.3). Catalysed by adenylate kinase: adk (RCF98_10695).
(4) ADP => ATP. ATP + NDP <=> ADP + Nucleoside triphosphate (R00331, EC 2.7.4.6). Catalysed by nucleoside-diphosphate kinase: ndk.

Reaction sequence 13:
(1) Octanoyl-[acp] => [Lipoyl-carrier protein E2]-N6-octanoyl-L-lysine. Octanoyl-[acp] + Lipoyl-carrier protein E2 <=> [Lipoyl-carrier protein E2]-N6-octanoyl-L-lysine + Acyl-carrier protein (R12427, EC 2.3.1.181). Catalysed by lipoyl(octanoyl) transferase: lipB (RCF98_06125).
(2) [Lipoyl-carrier protein E2]-N6-octanoyl-L-lysine => Enzyme N6-(dihydrolipoyl)lysine. [Lipoyl-carrier protein E2]-N6-octanoyl-L-lysine + [Fe-S] cluster scaffold protein carrying a [4Fe-4S]2+ cluster + 2 S-Adenosyl-L-methionine + 2 Reduced [2Fe-2S] ferredoxin + 8 H+ <=> Enzyme N6-(dihydrolipoyl)lysine + [Fe-S] cluster scaffold protein + 2 Hydrogen sulfide + 4 Fe2+ + 2 L-Methionine + 2 5'-Deoxyadenosine + 2 Oxidized [2Fe-2S] ferredoxin (R12423, EC 2.8.1.8). Catalysed by lipoyl synthase: lipA (RCF98_10120).
(3) From the substrate of step 1: Octanoyl-[acp] => [Glycine cleavage system H]-N6-octanoyl-L-lysine. Octanoyl-[acp] + Glycine cleavage system H <=> [Glycine cleavage system H]-N6-octanoyl-L-lysine + Acyl-carrier protein (R12428, EC 2.3.1.181). Catalysed by lipoyl(octanoyl) transferase: lipB.
(4) [Glycine cleavage system H]-N6-octanoyl-L-lysine => Dihydrolipoylprotein. [Glycine cleavage system H]-N6-octanoyl-L-lysine + [Fe-S] cluster scaffold protein carrying a [4Fe-4S]2+ cluster + 2 S-Adenosyl-L-methionine + 2 Reduced [2Fe-2S] ferredoxin + 8 H+ <=> Dihydrolipoylprotein + [Fe-S] cluster scaffold protein + 2 Hydrogen sulfide + 4 Fe2+ + 2 L-Methionine + 2 5'-Deoxyadenosine + 2 Oxidized [2Fe-2S] ferredoxin (R12424, EC 2.8.1.8). Catalysed by lipoyl synthase: lipA.

Reaction sequence 14:
(1) L-Glutamate => gamma-L-Glutamyl-L-cysteine. ATP + L-Glutamate + L-Cysteine <=> ADP + Orthophosphate + gamma-L-Glutamyl-L-cysteine (R00894, EC 6.3.2.2). Catalysed by glutamate---cysteine ligase: gshA (RCF98_10510).
(2) gamma-L-Glutamyl-L-cysteine => Glutathione. ATP + gamma-L-Glutamyl-L-cysteine + Glycine <=> ADP + Orthophosphate + Glutathione (R00497, EC 6.3.2.3). Catalysed by glutathione synthase: gshB (RCF98_10295).

Reaction sequence 15 (genes listed for only part of it):
(1) Cob(II)yrinate a,c diamide => Adenosyl cobyrinate a,c diamide. 2 ATP + 2 Cob(II)yrinate a,c diamide + [Reduced NADPH---hemoprotein reductase] <=> 2 Triphosphate + 2 Adenosyl cobyrinate a,c diamide + [Oxidized NADPH---hemoprotein reductase] (R12184, EC 2.5.1.17). Catalysed by cob(I)alamin adenosyltransferase: cobO (RCF98_08515).
(2) Adenosyl cobyrinate a,c diamide => Adenosyl cobyrinate hexaamide. Adenosyl cobyrinate a,c diamide + 4 L-Glutamine + 4 ATP + 4 H2O <=> Adenosyl cobyrinate hexaamide + 4 L-Glutamate + 4 Orthophosphate + 4 ADP (R05225, EC 6.3.5.10). Catalysed by adenosylcobyric acid synthase: RCF98_08535.
(3) Adenosyl cobyrinate hexaamide => Adenosyl cobinamide. Reaction R07302. No gene is listed for this step.
(4) Adenosyl cobinamide => Adenosyl cobinamide phosphate. Adenosyl cobinamide + ATP <=> Adenosyl cobinamide phosphate + ADP (R05221, EC 2.7.1.156). Catalysed by adenosylcobinamide kinase / adenosylcobinamide-phosphate guanylyltransferase: cobU (RCF98_08295). Alternatively: Adenosyl cobinamide + GTP <=> Adenosyl cobinamide phosphate + GDP (R06558, EC 2.7.1.156). Catalysed by adenosylcobinamide kinase / adenosylcobinamide-phosphate guanylyltransferase: cobU.
(5) Adenosyl cobinamide phosphate => Adenosine-GDP-cobinamide. Adenosyl cobinamide phosphate + GTP <=> Adenosine-GDP-cobinamide + Diphosphate (R05222, EC 2.7.7.62). Catalysed by adenosylcobinamide kinase / adenosylcobinamide-phosphate guanylyltransferase: cobU.
(6) New starting compound: Dimethylbenzimidazole => N1-(5-Phospho-alpha-D-ribosyl)-5,6-dimethylbenzimidazole. Nicotinate D-ribonucleotide + Dimethylbenzimidazole <=> Nicotinate + N1-(5-Phospho-alpha-D-ribosyl)-5,6-dimethylbenzimidazole + H+ (R04148, EC 2.4.2.21). Catalysed by nicotinate-nucleotide--dimethylbenzimidazole phosphoribosyltransferase: cobT (RCF98_08300).
(7) N1-(5-Phospho-alpha-D-ribosyl)-5,6-dimethylbenzimidazole => alpha-Ribazole. N1-(5-Phospho-alpha-D-ribosyl)-5,6-dimethylbenzimidazole + H2O <=> alpha-Ribazole + Orthophosphate (R04594, EC 3.1.3.73). Catalysed by alpha-ribazole phosphatase: RCF98_08305, cobC (RCF98_14245).
(8) Adenosine-GDP-cobinamide + alpha-Ribazole => Cobamide coenzyme. Cobamide coenzyme + GMP <=> Adenosine-GDP-cobinamide + alpha-Ribazole (R05223, EC 2.7.8.26). Catalysed by adenosylcobinamide-GDP ribazoletransferase: RCF98_08310, RCF98_14250.

Reaction sequence 16:
(1) L-Glutamine => Carbamoyl phosphate. 2 ATP + L-Glutamine + HCO3- + H2O <=> 2 ADP + Orthophosphate + L-Glutamate + Carbamoyl phosphate (R00575, EC 6.3.5.5). Catalysed by carbamoyl-phosphate synthase large subunit: carB (RCF98_14235); carbamoyl-phosphate synthase small subunit: carA (RCF98_14230).
(2) Carbamoyl phosphate => N-Carbamoyl-L-aspartate. Carbamoyl phosphate + L-Aspartate <=> Orthophosphate + N-Carbamoyl-L-aspartate (R01397, EC 2.1.3.2). Catalysed by aspartate carbamoyltransferase catalytic subunit: RCF98_08920.
(3) N-Carbamoyl-L-aspartate => (S)-Dihydroorotate. (S)-Dihydroorotate + H2O <=> N-Carbamoyl-L-aspartate (R01993, EC 3.5.2.3). Catalysed by dihydroorotase: RCF98_01945, pyrC (RCF98_06785), RCF98_08915.
(4) (S)-Dihydroorotate => Orotate. (S)-Dihydroorotate + Quinone <=> Orotate + Hydroquinone (R01868, EC 1.3.5.2). Catalysed by dihydroorotate dehydrogenase: RCF98_16090.
(5) Orotate + 5-Phospho-alpha-D-ribose 1-diphosphate => Orotidine 5'-phosphate. Orotidine 5'-phosphate + Diphosphate <=> Orotate + 5-Phospho-alpha-D-ribose 1-diphosphate (R01870, EC 2.4.2.10). Catalysed by orotate phosphoribosyltransferase: pyrE (RCF98_17225).
(6) Orotidine 5'-phosphate => UMP. Orotidine 5'-phosphate <=> UMP + CO2 (R00965, EC 4.1.1.23). Catalysed by orotidine-5'-phosphate decarboxylase: pyrF (RCF98_00890).

Reaction sequence 17 (genes listed for only part of it):
(1) Sulfur-carrier protein => Adenylyl-[sulfur-carrier protein]. Reaction R07459. No gene is listed for this step.
(2) Adenylyl-[sulfur-carrier protein] => Thiocarboxy-[sulfur-carrier protein]. Reaction R07461. No gene is listed for this step.
(3) New starting compound: Glycine => Iminoglycine. Glycine + Oxygen <=> Iminoglycine + Hydrogen peroxide (R07463, EC 1.4.3.19). Catalysed by glycine oxidase: thiO (RCF98_08465).
(4) 1-Deoxy-D-xylulose 5-phosphate + Iminoglycine + Thiocarboxy-[sulfur-carrier protein] => 2-[(2R,5Z)-2-Carboxy-4-methylthiazol-5(2H)-ylidene]ethyl phosphate. 1-Deoxy-D-xylulose 5-phosphate + Iminoglycine + Thiocarboxy-[sulfur-carrier protein] <=> 2-[(2R,5Z)-2-Carboxy-4-methylthiazol-5(2H)-ylidene]ethyl phosphate + Sulfur-carrier protein + 2 H2O (R10247, EC 2.8.1.10). Catalysed by thiazole synthase: RCF98_07340.
(5) 2-[(2R,5Z)-2-Carboxy-4-methylthiazol-5(2H)-ylidene]ethyl phosphate => 2-(2-Carboxy-4-methylthiazol-5-yl)ethyl phosphate. Reaction R09977. No gene is listed for this step.
(6) New starting compound: Aminoimidazole ribotide => 4-Amino-2-methyl-5-(phosphooxymethyl)pyrimidine. Aminoimidazole ribotide + S-Adenosyl-L-methionine <=> 4-Amino-2-methyl-5-(phosphooxymethyl)pyrimidine + 5'-Deoxyadenosine + L-Methionine + Formate + CO (R03472, EC 4.1.99.17). Catalysed by phosphomethylpyrimidine synthase: thiC (RCF98_12850).
(7) 4-Amino-2-methyl-5-(phosphooxymethyl)pyrimidine => 4-Amino-5-hydroxymethyl-2-methylpyrimidine diphosphate. ATP + 4-Amino-2-methyl-5-(phosphooxymethyl)pyrimidine <=> ADP + 4-Amino-5-hydroxymethyl-2-methylpyrimidine diphosphate (R04509, EC 2.7.4.7). Catalysed by hydroxymethylpyrimidine/phosphomethylpyrimidine kinase: RCF98_07580.
(8) 4-Amino-5-hydroxymethyl-2-methylpyrimidine diphosphate + 2-(2-Carboxy-4-methylthiazol-5-yl)ethyl phosphate => Thiamin monophosphate. 4-Amino-5-hydroxymethyl-2-methylpyrimidine diphosphate + 2-(2-Carboxy-4-methylthiazol-5-yl)ethyl phosphate <=> Thiamin monophosphate + Diphosphate + CO2 (R10712, EC 2.5.1.3). Catalysed by thiamine-phosphate pyrophosphorylase: thiE (RCF98_07575).
(9) Thiamin monophosphate => Thiamin diphosphate. ATP + Thiamin monophosphate <=> ADP + Thiamin diphosphate (R00617, EC 2.7.4.16). Catalysed by thiamine-monophosphate kinase: thiL (RCF98_01165).

Reaction sequence 18 (genes listed for only part of it):
(1) D-Erythrose 4-phosphate <=> 4-Phospho-D-erythronate. Reaction R01825. No gene is listed for this step.
(2) 4-Phospho-D-erythronate <=> 2-Oxo-3-hydroxy-4-phosphobutanoate. Reaction R04210. No gene is listed for this step.
(3) 2-Oxo-3-hydroxy-4-phosphobutanoate <=> O-Phospho-4-hydroxy-L-threonine. O-Phospho-4-hydroxy-L-threonine + 2-Oxoglutarate <=> 2-Oxo-3-hydroxy-4-phosphobutanoate + L-Glutamate (R05085, EC 2.6.1.52). Catalysed by phosphoserine aminotransferase: serC (RCF98_17000).
(4) O-Phospho-4-hydroxy-L-threonine => 2-Amino-3-oxo-4-phosphonooxybutyrate. O-Phospho-4-hydroxy-L-threonine + NAD+ <=> 2-Amino-3-oxo-4-phosphonooxybutyrate + NADH + H+ (R05681, EC 1.1.1.262). Catalysed by 4-hydroxythreonine-4-phosphate dehydrogenase: pdxA (RCF98_00715).
(5) 2-Amino-3-oxo-4-phosphonooxybutyrate => 3-Amino-2-oxopropyl phosphate. 2-Amino-3-oxo-4-phosphonooxybutyrate <=> 3-Amino-2-oxopropyl phosphate + CO2 (R07406, EC 1.1.1.262). Catalysed by 4-hydroxythreonine-4-phosphate dehydrogenase: pdxA.
(6) 3-Amino-2-oxopropyl phosphate => Pyridoxine phosphate. 3-Amino-2-oxopropyl phosphate + 1-Deoxy-D-xylulose 5-phosphate <=> Pyridoxine phosphate + Orthophosphate + 2 H2O (R05838, EC 2.6.99.2). Catalysed by pyridoxine 5-phosphate synthase: pdxJ (RCF98_14535).
(7) Pyridoxine phosphate => Pyridoxal phosphate. Pyridoxine phosphate + Oxygen <=> Hydrogen peroxide + Pyridoxal phosphate (R00278, EC 1.4.3.5). Catalysed by pyridoxamine 5'-phosphate oxidase: pdxH (RCF98_11615).

Reaction sequence 19 (genes listed for only part of it):
(1) L-Valine <=> 3-Methyl-2-oxobutanoic acid. L-Valine + 2-Oxoglutarate <=> 3-Methyl-2-oxobutanoic acid + L-Glutamate (R01214, EC 2.6.1.42). Catalysed by branched-chain amino acid aminotransferase: ilvE (RCF98_04535), RCF98_10375.
(2) 3-Methyl-2-oxobutanoic acid => 2-Dehydropantoate. 5,10-Methylenetetrahydrofolate + 3-Methyl-2-oxobutanoic acid + H2O <=> Tetrahydrofolate + 2-Dehydropantoate (R01226, EC 2.1.2.11). Catalysed by 3-methyl-2-oxobutanoate hydroxymethyltransferase: panB (RCF98_02255).
(3) 2-Dehydropantoate => (R)-Pantoate. Reaction R02472. No gene is listed for this step.
(4) New starting compound: L-Aspartate => beta-Alanine. L-Aspartate <=> beta-Alanine + CO2 (R00489, EC 4.1.1.11). Catalysed by aspartate 1-decarboxylase: RCF98_02245.
(5) (R)-Pantoate + beta-Alanine => Pantothenate. ATP + (R)-Pantoate + beta-Alanine <=> AMP + Diphosphate + Pantothenate (R02473, EC 6.3.2.1). Catalysed by pantoate--beta-alanine ligase: panC (RCF98_02250).

Reaction sequence 20 (genes listed for only part of it):
(1) Tetrahydrofolate => 5,10-Methylenetetrahydrofolate. 5,10-Methylenetetrahydrofolate + Glycine + H2O <=> Tetrahydrofolate + L-Serine (R00945, EC 2.1.2.1). Catalysed by glycine hydroxymethyltransferase: glyA (RCF98_16040).
(2) 5,10-Methylenetetrahydrofolate <=> 5,10-Methenyltetrahydrofolate. 5,10-Methylenetetrahydrofolate + NADP+ <=> 5,10-Methenyltetrahydrofolate + NADPH (R01220, EC 1.5.1.5). Catalysed by methylenetetrahydrofolate dehydrogenase (NADP+) / methenyltetrahydrofolate cyclohydrolase: folD (RCF98_15020).
(3) 5,10-Methenyltetrahydrofolate <=> 10-Formyltetrahydrofolate. 5,10-Methenyltetrahydrofolate + H2O <=> 10-Formyltetrahydrofolate + H+ (R01655, EC 3.5.4.9). Catalysed by methylenetetrahydrofolate dehydrogenase (NADP+) / methenyltetrahydrofolate cyclohydrolase: folD.
(4) 10-Formyltetrahydrofolate => Tetrahydrofolate. Reaction R00943. No gene is listed for this step.

Further reactions:
* Cobalt-precorrin 8 <=> Cobyrinate (R05814, EC 5.4.99.60). Catalysed by precorrin-8X/cobalt-precorrin-8 methylmutase: RCF98_11630.
* Cobyrinate => Cob(II)yrinate a,c diamide. Cobyrinate + 2 L-Glutamine + 2 ATP + 2 H2O <=> Cob(II)yrinate a,c diamide + 2 L-Glutamate + 2 ADP + 2 Orthophosphate (R05815, EC 6.3.5.11). Catalysed by cobyrinic acid a,c-diamide synthase: RCF98_15520.
* Precorrin 8X <=> Hydrogenobyrinate (R05177, EC 5.4.99.61). Catalysed by precorrin-8X/cobalt-precorrin-8 methylmutase: RCF98_11630.
* Hydrogenobyrinate => Hydrogenobyrinate a,c diamide. Hydrogenobyrinate + 2 L-Glutamine + 2 ATP + 2 H2O <=> Hydrogenobyrinate a,c diamide + 2 Orthophosphate + 2 L-Glutamate + 2 ADP (R05224, EC 6.3.5.9). Catalysed by cobyrinic acid a,c-diamide synthase: RCF98_15520.
* 1,4-Dihydroxy-2-naphthoate + all-trans-Polyprenyl diphosphate => Demethylmenaquinol. all-trans-Polyprenyl diphosphate + 1,4-Dihydroxy-2-naphthoate <=> Demethylmenaquinol + Diphosphate + CO2 (R10757, EC 2.5.1.74). Catalysed by 1,4-dihydroxy-2-naphthoate polyprenyltransferase: RCF98_08055.
* Demethylmenaquinol => Menaquinol. Demethylmenaquinol + S-Adenosyl-L-methionine <=> Menaquinol + S-Adenosyl-L-homocysteine (R09736, EC 2.1.1.163). Catalysed by demethylmenaquinone methyltransferase / 2-methoxy-6-polyprenyl-1,4-benzoquinol methylase: ubiE.
* Coproporphyrin III => Fe-coproporphyrin III. Fe-coproporphyrin III + 2 H+ <=> Coproporphyrin III + Fe2+ (R11329, EC 4.99.1.9). Catalysed by protoporphyrin/coproporphyrin ferrochelatase: hemH.
* D-Glucose 1-phosphate => UDP-glucose. UTP + D-Glucose 1-phosphate <=> Diphosphate + UDP-glucose (R00289, EC 2.7.7.9). Catalysed by UTP--glucose-1-phosphate uridylyltransferase: galU (RCF98_01475).
* UDP-glucose => UDP-glucuronate. UDP-glucose + H2O + 2 NAD+ <=> UDP-glucuronate + 2 NADH + 2 H+ (R00286, EC 1.1.1.22). Catalysed by UDPglucose 6-dehydrogenase: RCF98_12230, RCF98_15755.
* 8-Amino-7-(carboxyamino)nonanoate => Dethiobiotin. 8-Amino-7-(carboxyamino)nonanoate + ATP <=> Dethiobiotin + ADP + Orthophosphate (R12934, EC 6.3.3.3). Catalysed by dethiobiotin synthetase: bioD.
* 4-Amino-4-deoxychorismate => 4-Aminobenzoate. 4-Amino-4-deoxychorismate <=> 4-Aminobenzoate + Pyruvate (R05553, EC 4.1.3.38). Catalysed by 4-amino-4-deoxychorismate lyase: pabC (RCF98_17500).
* Phylloquinone => Phylloquinol. Phylloquinone + NADH + H+ <=> Phylloquinol + NAD+ (R03816, EC 1.6.5.2). Catalysed by NAD(P)H dehydrogenase (quinone): RCF98_06410; NAD(P)H dehydrogenase (quinone): wrbA (RCF98_00795).
* GTP => 7,8-Dihydroneopterin 3'-triphosphate. GTP + H2O <=> 7,8-Dihydroneopterin 3'-triphosphate + Formate (R00424, EC 3.5.4.16). Catalysed by GTP cyclohydrolase IA: folE; GTP cyclohydrolase IB: folE2.
* 7,8-Dihydroneopterin 3'-triphosphate => 6-Pyruvoyltetrahydropterin. 7,8-Dihydroneopterin 3'-triphosphate <=> 6-Pyruvoyltetrahydropterin + Triphosphate (R04286, EC 4.2.3.12). Catalysed by 6-pyruvoyltetrahydropterin/6-carboxytetrahydropterin synthase: RCF98_14735.
* 4-Methyl-5-(2-phosphooxyethyl)thiazole + 4-Amino-5-hydroxymethyl-2-methylpyrimidine diphosphate => Thiamin monophosphate. 4-Amino-5-hydroxymethyl-2-methylpyrimidine diphosphate + 4-Methyl-5-(2-phosphooxyethyl)thiazole <=> Diphosphate + Thiamin monophosphate (R03223, EC 2.5.1.3). Catalysed by thiamine-phosphate pyrophosphorylase: thiE.
* Menaquinone => Menaquinol. Menaquinone + H+ + NADH <=> Menaquinol + NAD+ (R02964, EC 1.6.5.2). Catalysed by NAD(P)H dehydrogenase (quinone): RCF98_06410; NAD(P)H dehydrogenase (quinone): wrbA.
* NAD+ => NADP+. ATP + NAD+ <=> ADP + NADP+ (R00104, EC 2.7.1.23). Catalysed by NAD+ kinase: RCF98_01025.
* Dihydrofolate <=> Folate. Dihydrofolate + NAD+ <=> Folate + NADH + H+ (R02235, EC 1.5.1.3). Catalysed by dihydrofolate reductase: folA.
* Folate => Tetrahydrofolate. Tetrahydrofolate + 2 NAD+ <=> Folate + 2 NADH + 2 H+ (R00937, EC 1.5.1.3). Catalysed by dihydrofolate reductase: folA.
* Tetrahydrofolate <=> THF-L-glutamate. ATP + Tetrahydrofolate + L-Glutamate <=> ADP + Orthophosphate + THF-L-glutamate (R00942, EC 6.3.2.17). Catalysed by dihydrofolate synthase / folylpolyglutamate synthase: folC.
* Folate => Tetrahydrofolate. Tetrahydrofolate + 2 NADP+ <=> Folate + 2 NADPH + 2 H+ (R00940, EC 1.5.1.3). Catalysed by dihydrofolate reductase: folA.
* Dihydrofolate <=> Folate. Dihydrofolate + NADP+ <=> Folate + NADPH + H+ (R02236, EC 1.5.1.3). Catalysed by dihydrofolate reductase: folA.
* UDP-glucuronate <=> UDP-D-galacturonate (R01385, EC 5.1.3.6). Catalysed by UDP-glucuronate 4-epimerase: RCF98_09135.
* 4-Amino-5-hydroxymethyl-2-methylpyrimidine => 4-Amino-2-methyl-5-(phosphooxymethyl)pyrimidine. ATP + 4-Amino-5-hydroxymethyl-2-methylpyrimidine <=> ADP + 4-Amino-2-methyl-5-(phosphooxymethyl)pyrimidine (R03471, EC 2.7.1.49). Catalysed by hydroxymethylpyrimidine/phosphomethylpyrimidine kinase: RCF98_07580.
* Enzyme N6-(dihydrolipoyl)lysine <=> Enzyme N6-(lipoyl)lysine. Enzyme N6-(dihydrolipoyl)lysine + NAD+ <=> Enzyme N6-(lipoyl)lysine + NADH + H+ (R07618, EC 1.8.1.4). Catalysed by dihydrolipoyl dehydrogenase: lpdA (RCF98_08160), lpdA (RCF98_15450), lpdA (RCF98_17095).
* L-Methionine => S-Adenosyl-L-methionine. Orthophosphate + Diphosphate + S-Adenosyl-L-methionine <=> ATP + L-Methionine + H2O (R00177, EC 2.5.1.6). Catalysed by S-adenosylmethionine synthetase: metK (RCF98_07530).
* Cob(I)alamin => Cobamide coenzyme. ATP + Cob(I)alamin <=> Triphosphate + Cobamide coenzyme (R01492, EC 2.5.1.17). Catalysed by cob(I)alamin adenosyltransferase: cobO.
* Biopterin => Tetrahydrobiopterin. Tetrahydrobiopterin + 2 NADP+ <=> Biopterin + 2 NADPH + 2 H+ (R01812, EC 1.5.1.33). Catalysed by pteridine reductase: RCF98_11105.
* L-Cysteine => [Enzyme]-S-sulfanylcysteine. [Enzyme]-cysteine + L-Cysteine <=> [Enzyme]-S-sulfanylcysteine + L-Alanine (R07460, EC 2.8.1.7). Catalysed by cysteine desulfurase: RCF98_04205.
* Biopterin => 7,8-Dihydrobiopterin. 7,8-Dihydrobiopterin + NADP+ <=> Biopterin + NADPH + H+ (R12644, EC 1.5.1.33). Catalysed by pteridine reductase: RCF98_11105.
* 7,8-Dihydrobiopterin => Tetrahydrobiopterin. Tetrahydrobiopterin + NADP+ <=> 7,8-Dihydrobiopterin + NADPH + H+ (R11765, EC 1.5.1.3, 1.5.1.33). Catalysed by dihydrofolate reductase: folA; pteridine reductase: RCF98_11105.
* THF-polyglutamate <=> THF-polyglutamate. ATP + THF-polyglutamate(n) + L-Glutamate <=> ADP + Orthophosphate + THF-polyglutamate(n+1) (R04241, EC 6.3.2.17). Catalysed by dihydrofolate synthase / folylpolyglutamate synthase: folC.

The pathway described above: Biosynthesis of cofactors - Thiothrix lacustris
KEGG pathway tlc01240

Modules complete in this genome:
* Riboflavin biosynthesis, plants and bacteria, GTP => riboflavin/FMN/FAD (M00125)
* Tetrahydrofolate biosynthesis, GTP => THF (M00126)
* Adenine ribonucleotide biosynthesis, IMP => ADP,ATP (M00049)
* Pyrimidine ribonucleotide biosynthesis, UMP => UDP/UTP,CDP/CTP (M00052)
* NAD biosynthesis, aspartate => quinolinate => NAD (M00115)
* Ubiquinone biosynthesis, prokaryotes, chorismate (+ polyprenyl-PP) => ubiquinol (M00117)
* Glutathione biosynthesis, glutamate => glutathione (M00118)
* Coenzyme A biosynthesis, pantothenate => CoA (M00120)
* Heme biosynthesis, plants and bacteria, glutamate => heme (M00121)
* Biotin biosynthesis, pimeloyl-ACP/CoA => biotin (M00123)
* Pimeloyl-ACP biosynthesis, BioC-BioH pathway, malonyl-ACP => pimeloyl-ACP (M00572)
* Siroheme biosynthesis, glutamyl-tRNA => siroheme (M00846)
* Lipoic acid biosynthesis, plants and bacteria, octanoyl-ACP => dihydrolipoyl-E2/H (M00881)
* Molybdenum cofactor biosynthesis, GTP => molybdenum cofactor (M00880)
